Glycerophospholipid metabolism in Escherichia coli STEC 7v (part 2 of 2)
Subsystem of AGORA2 Escherichia coli STEC 7v, a genome-scale metabolic model of Escherichia coli STEC 7v, version 2.01. It holds 191 reactions and 29 genes.

- CDP-1,2-dianteisoheptadecanoylglycerol (14-methyl-hexadecanoyl, anteiso-C17) + Glycerol 3-phosphate → CMP + H+ + Phosphatidylglycerophosphate (14-methyl-hexadecanoyl, anteiso-C17) in the cytosol. anteisoheptadecanoyl-CDPdiacylglycerolsn-glycerol-3-phosphate 3-phosphatidyltransferase (EC 2.7.8.5), encoded by ECSTEC7V_RS11570 or ECSTEC7V_RS07570. MetaNetX MNXR28717.
- H2O + Phosphatidylglycerophosphate (14-methyl-hexadecanoyl, anteiso-C17) → Phosphatidylglycerol (14-methyl-hexadecanoyl, anteiso-C17) + phosphate in the cytosol. anteisoheptadecanoyl-Phosphatidylglycerophosphate phosphohydrolase (EC 3.1.3.27), encoded by ECSTEC7V_RS02560 or ECSTEC7V_RS07160. MetaNetX MNXR28723.
- CDP-1,2-dianteisoheptadecanoylglycerol (14-methyl-hexadecanoyl, anteiso-C17) + L-serine → CMP + H+ + Phosphatidylserine (14-methyl-hexadecanoyl, anteiso-C17) in the cytosol. anteisoheptadecanoyl-CDPdiacylglycerol-serine O-phosphatidyltransferase (EC 2.7.8.8), encoded by ECSTEC7V_RS15820. MetaNetX MNXR28684.
- H+ + Phosphatidylserine (14-methyl-hexadecanoyl, anteiso-C17) → CO2 + Phosphatidylethanolamine (14-methyl-hexadecanoyl, anteiso-C17) in the cytosol. anteisoheptadecanoyl-phosphatidylserine decarboxylase (EC 4.1.1.65), encoded by ECSTEC7V_RS24495. MetaNetX MNXR28690.
- Glycerol 3-phosphate + H+ + fa1coa,Iso-C14:0 CoA Isotetradecanoyl-CoA → 1-isotetradecanoyl-sn-glycerol 3-phosphate (12-methyl-tridecanoyl, iso-C14) + CoA in the cytosol. isotetradecanoyl-glycerol-3-phosphate O-acyltransferase (EC 2.3.1.15), encoded by ECSTEC7V_RS23915 or (ECSTEC7V_RS18530 and ECSTEC7V_RS09030). MetaNetX MNXR28664.
- 1-isotetradecanoyl-sn-glycerol 3-phosphate (12-methyl-tridecanoyl, iso-C14) + fa1coa,Iso-C14:0 CoA Isotetradecanoyl-CoA → CoA + H+ + 1,2-diisotetradecanoyl-sn-glycerol 3-phosphate (12-methyl-tridecanoyl, iso-C14) in the cytosol. isotetradecanoyl-1-acylglycerol-3-phosphate O-acyltransferase (EC 2.3.1.51), encoded by ECSTEC7V_RS18310. MetaNetX MNXR28673.
- CTP + H+ + 1,2-diisotetradecanoyl-sn-glycerol 3-phosphate (12-methyl-tridecanoyl, iso-C14) → CDP-1,2-diisotetradecanoylglycerol (12-methyl-tridecanoyl, iso-C14) + Diphosphate in the cytosol. isotetradecanoyl-phosphatidate cytidylyltransferase (EC 2.7.7.41), encoded by ECSTEC7V_RS01015 or ECSTEC7V_RS07575. MetaNetX MNXR80503.
- CDP-1,2-diisotetradecanoylglycerol (12-methyl-tridecanoyl, iso-C14) + Glycerol 3-phosphate → CMP + H+ + Phosphatidylglycerophosphate (12-methyltridecanoyl, iso-C14) in the cytosol. isotetradecanoyl-CDPdiacylglycerolsn-glycerol-3-phosphate 3-phosphatidyltransferase (EC 2.7.8.5), encoded by ECSTEC7V_RS07570 or ECSTEC7V_RS11570. MetaNetX MNXR28718.
- H2O + Phosphatidylglycerophosphate (12-methyltridecanoyl, iso-C14) → Phosphatidylglycerol (12-methyltridecanoyl, iso-C14) + phosphate in the cytosol. isotetradecanoyl-Phosphatidylglycerophosphate phosphohydrolase (EC 3.1.3.27), encoded by ECSTEC7V_RS02560 or ECSTEC7V_RS07160. MetaNetX MNXR28724.
- CDP-1,2-diisotetradecanoylglycerol (12-methyl-tridecanoyl, iso-C14) + L-serine → CMP + H+ + Phosphatidylserine (12-methyl-tridecanoyl, iso-C14) in the cytosol. isotetradecanoyl-CDPdiacylglycerol-serine O-phosphatidyltransferase (EC 2.7.8.8), encoded by ECSTEC7V_RS15820. MetaNetX MNXR28685.
- H+ + Phosphatidylserine (12-methyl-tridecanoyl, iso-C14) → CO2 + Phosphatidylethanolamine (12-methyl-tridecanoyl, iso-C14) in the cytosol. isotetradecanoyl-phosphatidylserine decarboxylase (EC 4.1.1.65), encoded by ECSTEC7V_RS24495. MetaNetX MNXR28691.
- Glycerol 3-phosphate + H+ + fa3coa,Iso-C15:0 CoA Isopentadecanoyl-CoA → 1-isopentadecanoyl-sn-glycerol 3-phosphate (13-methyl-tetradecanoyl, iso-C15) + CoA in the cytosol. isopentadecanoyl-glycerol-3-phosphate O-acyltransferase (EC 2.3.1.15), encoded by ECSTEC7V_RS23915 or (ECSTEC7V_RS18530 and ECSTEC7V_RS09030). MetaNetX MNXR28665.
- 1-isopentadecanoyl-sn-glycerol 3-phosphate (13-methyl-tetradecanoyl, iso-C15) + fa3coa,Iso-C15:0 CoA Isopentadecanoyl-CoA → CoA + H+ + 1,2-diisopentadecanoyl-sn-glycerol 3-phosphate (13-methyl-tetradecanoyl, iso-C15) in the cytosol. isopentadecanoyl-1-acylglycerol-3-phosphate O-acyltransferase (EC 2.3.1.51), encoded by ECSTEC7V_RS18310. MetaNetX MNXR28674.
- CTP + H+ + 1,2-diisopentadecanoyl-sn-glycerol 3-phosphate (13-methyl-tetradecanoyl, iso-C15) → CDP-1,2-diisopentadecanoylglycerol (13-methyl-tetradecanoyl, iso-C15) + Diphosphate in the cytosol. isopentadecanoyl-phosphatidate cytidylyltransferase (EC 2.7.7.41), encoded by ECSTEC7V_RS07575 or ECSTEC7V_RS01015. MetaNetX MNXR80504.
- CDP-1,2-diisopentadecanoylglycerol (13-methyl-tetradecanoyl, iso-C15) + Glycerol 3-phosphate → CMP + H+ + Phosphatidylglycerophosphate (13-methyltetradecanoyl, iso-C15) in the cytosol. isopentadecanoyl-CDPdiacylglycerolsn-glycerol-3-phosphate 3-phosphatidyltransferase (EC 2.7.8.5), encoded by ECSTEC7V_RS11570 or ECSTEC7V_RS07570. MetaNetX MNXR28719.
- H2O + Phosphatidylglycerophosphate (13-methyltetradecanoyl, iso-C15) → Phosphatidylglycerol (13-methyltetradecanoyl, iso-C15) + phosphate in the cytosol. isopentadecanoyl-Phosphatidylglycerophosphate phosphohydrolase (EC 3.1.3.27), encoded by ECSTEC7V_RS02560 or ECSTEC7V_RS07160. MetaNetX MNXR28725.
- CDP-1,2-diisopentadecanoylglycerol (13-methyl-tetradecanoyl, iso-C15) + L-serine → CMP + H+ + Phosphatidylserine (13-methyl-tetradecanoyl, iso-C15) in the cytosol. isopentadecanoyl-CDPdiacylglycerol-serine O-phosphatidyltransferase (EC 2.7.8.8), encoded by ECSTEC7V_RS15820. MetaNetX MNXR28686.
- H+ + Phosphatidylserine (13-methyl-tetradecanoyl, iso-C15) → CO2 + Phosphatidylethanolamine (13-methyl-tetradecanoyl, iso-C15) in the cytosol. isopentadecanoyl-phosphatidylserine decarboxylase (EC 4.1.1.65), encoded by ECSTEC7V_RS24495. MetaNetX MNXR28692.
- Glycerol 3-phosphate + H+ + fa6coa,Iso-C16:0 CoA Isohexadecanoyl-CoA → 1-isohexadecanoyl-sn-glycerol 3-phosphate (14-methyl-pentadecanoyl, iso-C16) + CoA in the cytosol. isohexadecanoyl-glycerol-3-phosphate O-acyltransferase (EC 2.3.1.15), encoded by ECSTEC7V_RS23915 or (ECSTEC7V_RS09030 and ECSTEC7V_RS18530). MetaNetX MNXR28667.
- 1-isohexadecanoyl-sn-glycerol 3-phosphate (14-methyl-pentadecanoyl, iso-C16) + fa6coa,Iso-C16:0 CoA Isohexadecanoyl-CoA → CoA + H+ + 1,2-diisohexadecanoyl-sn-glycerol 3-phosphate (14-methyl-pentadecanoyl, iso-C16) in the cytosol. isohexadecanoyl-1-acylglycerol-3-phosphate O-acyltransferase (EC 2.3.1.51), encoded by ECSTEC7V_RS18310. MetaNetX MNXR28676.
- CTP + H+ + 1,2-diisohexadecanoyl-sn-glycerol 3-phosphate (14-methyl-pentadecanoyl, iso-C16) → CDP-1,2-diisohexadecanoylglycerol (14-methyl-pentadecanoyl, iso-C16) + Diphosphate in the cytosol. isohexadecanoyl-phosphatidate cytidylyltransferase (EC 2.7.7.41), encoded by ECSTEC7V_RS01015 or ECSTEC7V_RS07575. MetaNetX MNXR80506.
- CDP-1,2-diisohexadecanoylglycerol (14-methyl-pentadecanoyl, iso-C16) + Glycerol 3-phosphate → CMP + H+ + Phosphatidylglycerophosphate (14-methylpentadecanoyl, iso-C16) in the cytosol. isohexadecanoyl-CDPdiacylglycerolsn-glycerol-3-phosphate 3-phosphatidyltransferase (EC 2.7.8.5), encoded by ECSTEC7V_RS07570 or ECSTEC7V_RS11570. MetaNetX MNXR28721.
- H2O + Phosphatidylglycerophosphate (14-methylpentadecanoyl, iso-C16) → Phosphatidylglycerol (14-methylpentadecanoyl, iso-C16) + phosphate in the cytosol. isohexadecanoyl-Phosphatidylglycerophosphate phosphohydrolase (EC 3.1.3.27), encoded by ECSTEC7V_RS02560 or ECSTEC7V_RS07160. MetaNetX MNXR28727.
- CDP-1,2-diisohexadecanoylglycerol (14-methyl-pentadecanoyl, iso-C16) + L-serine → CMP + H+ + Phosphatidylserine (14-methyl-pentadecanoyl, iso-C16) in the cytosol. isohexadecanoyl-CDPdiacylglycerol-serine O-phosphatidyltransferase (EC 2.7.8.8), encoded by ECSTEC7V_RS15820. MetaNetX MNXR28688.
- H+ + Phosphatidylserine (14-methyl-pentadecanoyl, iso-C16) → CO2 + Phosphatidylethanolamine (14-methyl-pentadecanoyl, iso-C16) in the cytosol. isohexadecanoyl-phosphatidylserine decarboxylase (EC 4.1.1.65), encoded by ECSTEC7V_RS24495. MetaNetX MNXR28694.
- Glycerol 3-phosphate + fa11coa, Iso-C17:0 CoA Isoheptadecanoyl-CoA → 1-isoheptadecanoyl-sn-glycerol 3-phosphate (15-methyl-hexadecanoyl, iso-C17) + CoA in the cytosol. isoheptadecanoyl-glycerol-3-phosphate O-acyltransferase (EC 2.3.1.15), encoded by ECSTEC7V_RS23915 or (ECSTEC7V_RS09030 and ECSTEC7V_RS18530). MetaNetX MNXR28662.
- 1-isoheptadecanoyl-sn-glycerol 3-phosphate (15-methyl-hexadecanoyl, iso-C17) + fa11coa, Iso-C17:0 CoA Isoheptadecanoyl-CoA → CoA + 1,2-diisoheptadecanoyl-sn-glycerol 3-phosphate (15-methyl-hexadecanoyl, iso-C17) in the cytosol. isoheptadecanoyl-1-acylglycerol-3-phosphate O-acyltransferase (EC 2.3.1.51), encoded by ECSTEC7V_RS18310. MetaNetX MNXR28672.
- CTP + H+ + 1,2-diisoheptadecanoyl-sn-glycerol 3-phosphate (15-methyl-hexadecanoyl, iso-C17) → CDP-1,2-diisoheptadecanoylglycerol (15-methyl-hexadecanoyl, iso-C17) + Diphosphate in the cytosol. isoheptadecanoyl-phosphatidate cytidylyltransferase (EC 2.7.7.41), encoded by ECSTEC7V_RS07575 or ECSTEC7V_RS01015. MetaNetX MNXR80501.
- CDP-1,2-diisoheptadecanoylglycerol (15-methyl-hexadecanoyl, iso-C17) + Glycerol 3-phosphate → CMP + H+ + Phosphatidylglycerophosphate (15-methyl-hexadecanoyl, iso-C17) in the cytosol. isoheptadecanoyl-CDPdiacylglycerolsn-glycerol-3-phosphate 3-phosphatidyltransferase (EC 2.7.8.5), encoded by ECSTEC7V_RS11570 or ECSTEC7V_RS07570. MetaNetX MNXR28716.
- H2O + Phosphatidylglycerophosphate (15-methyl-hexadecanoyl, iso-C17) → Phosphatidylglycerol (15-methyl-hexadecanoyl, iso-C17) + phosphate in the cytosol. isoheptadecanoyl-Phosphatidylglycerophosphate phosphohydrolase (EC 3.1.3.27), encoded by ECSTEC7V_RS02560 or ECSTEC7V_RS07160. MetaNetX MNXR28722.
- CDP-1,2-diisoheptadecanoylglycerol (15-methyl-hexadecanoyl, iso-C17) + L-serine → CMP + H+ + Phosphatidylserine (15-methyl-hexadecanoyl, iso-C17) in the cytosol. isoheptadecanoyl-CDPdiacylglycerol-serine O-phosphatidyltransferase (EC 2.7.8.8), encoded by ECSTEC7V_RS15820. MetaNetX MNXR28683.
- H+ + Phosphatidylserine (15-methyl-hexadecanoyl, iso-C17) → CO2 + Phosphatidylethanolamine (15-methyl-hexadecanoyl, iso-C17) in the cytosol. isoheptadecanoyl-phosphatidylserine decarboxylase (EC 4.1.1.65), encoded by ECSTEC7V_RS24495. MetaNetX MNXR28689.
- CTP + Glycerol 3-phosphate + H+ → CDPglycerol + Diphosphate in the cytosol. glycerol-3-phosphate cytidylyltransferase (EC 2.7.7.39), encoded by ECSTEC7V_RS01580. MetaNetX MNXR99874.
- Glycerol 3-phosphate + NAD+ ⇌ Dihydroxyacetone phosphate + H+ + NADH in the cytosol. Glycerol-3-Phosphate Dehydrogenase (NAD) (EC 1.1.1.94), encoded by ECSTEC7V_RS21375. MetaNetX MNXR2438.
- Dihydroxyacetone phosphate + H2O → glycerone + phosphate in the cytosol. Alkaline Phosphatase (EC 3.1.3.1), encoded by ECSTEC7V_RS02360. MetaNetX MNXR662.
- Glycerol 3-phosphate + NADP+ → Dihydroxyacetone phosphate + H+ + NADPH in the cytosol. glycerol-3-phosphate dehydrogenase (NADP) (EC 1.1.1.94), encoded by ECSTEC7V_RS21375. Rhea 11099; KEGG R00844; MetaNetX MNXR99877.
- Glycerol 3-phosphate + Ubiquinone-8 → Dihydroxyacetone phosphate + Ubiquinol-8 in the cytosol. glycerol-3-phosphate dehydrogenase (ubiquinone-8) (EC 1.1.99.5), encoded by ECSTEC7V_RS20300 or (ECSTEC7V_RS13515 and ECSTEC7V_RS13510). MetaNetX MNXR69074.
- Glycerol 3-phosphate + Menaquinone 8 → Dihydroxyacetone phosphate + Menaquinol 8 in the cytosol. glycerol-3-phosphate dehydrogenase (menaquinone-8) (EC 1.1.99.5), encoded by ECSTEC7V_RS20300 or (ECSTEC7V_RS13510 and ECSTEC7V_RS13515). MetaNetX MNXR26706.
- 2-Demethylmenaquinone 8 + Glycerol 3-phosphate → 2-Demethylmenaquinol 8 + Dihydroxyacetone phosphate in the cytosol. glycerol-3-phosphate dehydrogenase (demethylmenaquinone-8) (EC 1.1.99.5), encoded by ECSTEC7V_RS20300 or (ECSTEC7V_RS13510 and ECSTEC7V_RS13515). MetaNetX MNXR69075.
- FAD + Glycerol 3-phosphate → Dihydroxyacetone phosphate + FADH2 in the cytosol. glycerol 3 phosphate dehydrogenase FAD irreversible, encoded by ECSTEC7V_RS13515 or ECSTEC7V_RS20300 or ECSTEC7V_RS13510.
- CDP-1,2-ditetradecanoylglycerol + L-serine → CMP + H+ + phosphatidylserine (ditetradecanoyl, n-C14:0) in the cytosol. Phosphatidylserine syntase (n-C14:0) (EC 2.7.8.8), encoded by ECSTEC7V_RS15820. MetaNetX MNXR69813.
- H+ + phosphatidylserine (ditetradecanoyl, n-C14:0) → CO2 + phosphatidylethanolamine (ditetradecanoyl, n-C14:0) in the cytosol. Phosphatidylserine decarboxylase (n-C14:0) (EC 4.1.1.65), encoded by ECSTEC7V_RS24495. MetaNetX MNXR69802.
- ATP + CoA + Pimelate → AMP + Pimeloyl-CoA + Diphosphate in the cytosol. 6-carboxyhexanoate-CoA ligase (EC 6.2.1.14), no gene assigned. MetaNetX MNXR1141.
- 1,2-Diacyl-sn-glycerol (didodecanoyl, n-C12:0) + ATP → ADP + H+ + 1,2-didodecanoyl-sn-glycerol 3-phosphate in the cytosol. diacylglycerol kinase (n-C12:0) (EC 2.7.1.107), encoded by ECSTEC7V_RS23920. MetaNetX MNXR94179.
- 1,2-Diacyl-sn-glycerol (ditetradecanoyl, n-C14:0) + ATP → ADP + H+ + 1,2-ditetradecanoyl-sn-glycerol 3-phosphate in the cytosol. diacylglycerol kinase (n-C14:0) (EC 2.7.1.107), encoded by ECSTEC7V_RS23920. MetaNetX MNXR94180.
- 1,2-Diacyl-sn-glycerol (ditetradec-7-enoyl, n-C14:1) + ATP → ADP + H+ + 1,2-ditetradec-7-enoyl-sn-glycerol 3-phosphate in the cytosol. diacylglycerol kinase (n-C14:1) (EC 2.7.1.107), encoded by ECSTEC7V_RS23920. MetaNetX MNXR94181.
- 1,2-Diacyl-sn-glycerol (dihexadecanoyl, n-C16:0) + ATP → ADP + H+ + 1,2-dihexadecanoyl-sn-glycerol 3-phosphate in the cytosol. diacylglycerol kinase (n-C16:0) (EC 2.7.1.107), encoded by ECSTEC7V_RS23920. MetaNetX MNXR82117.
- 1,2-Diacyl-sn-glycerol (dihexadec-9-enoyl, n-C16:1) + ATP → ADP + H+ + 1,2-dihexadec-9-enoyl-sn-glycerol 3-phosphate in the cytosol. diacylglycerol kinase (n-C16:1) (EC 2.7.1.107), encoded by ECSTEC7V_RS23920. MetaNetX MNXR94182.
- 1,2-Diacyl-sn-glycerol (dioctadecanoyl, n-C18:0) + ATP → ADP + H+ + 1,2-dioctadecanoyl-sn-glycerol 3-phosphate in the cytosol. diacylglycerol kinase (n-C18:0) (EC 2.7.1.107), encoded by ECSTEC7V_RS23920. MetaNetX MNXR94183.
- 1,2-Diacyl-sn-glycerol (dioctadec-11-enoyl, n-C18:1) + ATP → ADP + H+ + 1,2-dioctadec-11-enoyl-sn-glycerol 3-phosphate in the cytosol. diacylglycerol kinase (n-C18:1) (EC 2.7.1.107), encoded by ECSTEC7V_RS23920. MetaNetX MNXR94184.
- sn-Glycero-3-phosphocholine + H2O → Choline + Glycerol 3-phosphate + H+ in the cytosol. Glycerophosphodiester Phosphodiesterase (Glycerophosphocholine) (EC 3.1.4.2, 3.1.4.46), encoded by ECSTEC7V_RS20405 or ECSTEC7V_RS13500. Rhea 16064; KEGG R01030; MetaNetX MNXR100410.
- 1,2-Dianteisoheptadecanoyl-sn-glycerol + ATP → ADP + H+ + 1,2-dianteisoheptadecanoyl-sn-glycerol 3-phosphate (14-methyl-hexadecanoyl, anteiso-C17) in the cytosol. anteisoheptadecanoyl-Diacylglycerol kinase (EC 2.7.1.107), encoded by ECSTEC7V_RS23920. MetaNetX MNXR28711.
- 1,2-Dianteisopentadecanoyl-sn-glycerol + ATP → ADP + H+ + 1,2-dianteisopentadecanoyl-sn-glycerol 3-phosphate (12-methyl-tetradecanoyl, anteiso-C15) in the cytosol. anteisopentadecanoyl-Diacylglycerol kinase (EC 2.7.1.107), encoded by ECSTEC7V_RS23920. MetaNetX MNXR28714.
- 1,2-Diisoheptadecanoyl-sn-glycerol + ATP → ADP + H+ + 1,2-diisoheptadecanoyl-sn-glycerol 3-phosphate (15-methyl-hexadecanoyl, iso-C17) in the cytosol. isoheptadecanoyl-Diacylglycerol kinase (EC 2.7.1.107), encoded by ECSTEC7V_RS23920. MetaNetX MNXR28710.
- 1,2-Diisohexadecanoyl-sn-glycerol + ATP → ADP + H+ + 1,2-diisohexadecanoyl-sn-glycerol 3-phosphate (14-methyl-pentadecanoyl, iso-C16) in the cytosol. isohexadecanoyl-Diacylglycerol kinase (EC 2.7.1.107), encoded by ECSTEC7V_RS23920. MetaNetX MNXR28715.
- 1,2-Diisopentadecanoyl-sn-glycerol + ATP → ADP + H+ + 1,2-diisopentadecanoyl-sn-glycerol 3-phosphate (13-methyl-tetradecanoyl, iso-C15) in the cytosol. isopentadecanoyl-Diacylglycerol kinase (EC 2.7.1.107), encoded by ECSTEC7V_RS23920. MetaNetX MNXR28713.
- 1,2-Diisotetradecanoyl-sn-glycerol + ATP → ADP + H+ + 1,2-diisotetradecanoyl-sn-glycerol 3-phosphate (12-methyl-tridecanoyl, iso-C14) in the cytosol. isotetradecanoyl-Diacylglycerol kinase (EC 2.7.1.107), encoded by ECSTEC7V_RS23920. MetaNetX MNXR28712.
- 1-Acyl-sn-glycero-3-phosphoethanolamine (n-C12:0) + H2O → laurate + sn-Glycero-3-phosphoethanolamine + H+ in the cytosol. Lysophospholipase L1 (2-acylglycerophosphoethanolamine, n-C12:0) (EC 3.1.1.5), encoded by ECSTEC7V_RS22625. MetaNetX MNXR94194.
- sn-Glycero-3-phosphoethanolamine + H2O → Ethanolamine + Glycerol 3-phosphate + H+ in the cytosol. Glycerophosphodiester phosphodiesterase (Glycerophosphoethanolamine) (EC 3.1.4.46), encoded by ECSTEC7V_RS20405 or ECSTEC7V_RS13500. MetaNetX MNXR2803.
- 1-Acyl-sn-glycero-3-phosphoethanolamine (n-C14:0) + H2O → sn-Glycero-3-phosphoethanolamine + H+ + tetradecanoate (n-C14:0) in the cytosol. Lysophospholipase L1 (2-acylglycerophosphoethanolamine, n-C14:0) (EC 3.1.1.5), encoded by ECSTEC7V_RS22625. MetaNetX MNXR3277.
- 1-Acyl-sn-glycero-3-phosphoethanolamine (n-C14:1) + H2O → sn-Glycero-3-phosphoethanolamine + H+ + tetradecenoate (n-C14:1) in the cytosol. Lysophospholipase L1 (2-acylglycerophosphoethanolamine, n-C14:1) (EC 3.1.1.5), encoded by ECSTEC7V_RS22625. MetaNetX MNXR94195.
- 1-Acyl-sn-glycero-3-phosphoethanolamine (n-C16:0) + H2O → sn-Glycero-3-phosphoethanolamine + H+ + Hexadecanoate (n-C16:0) in the cytosol. Lysophospholipase L1 (2-acylglycerophosphoethanolamine, n-C16:0) (EC 3.1.1.5), encoded by ECSTEC7V_RS22625. MetaNetX MNXR3279.
- 1-Acyl-sn-glycero-3-phosphoethanolamine (n-C16:1) + H2O → sn-Glycero-3-phosphoethanolamine + H+ + Hexadecenoate (n-C16:1) in the cytosol. Lysophospholipase L1 (2-acylglycerophosphoethanolamine, n-C16:1) (EC 3.1.1.5), encoded by ECSTEC7V_RS22625. MetaNetX MNXR94196.
- 1-Acyl-sn-glycero-3-phosphoethanolamine (n-C18:0) + H2O → sn-Glycero-3-phosphoethanolamine + H+ + octadecanoate (n-C18:0) in the cytosol. Lysophospholipase L1 (2-acylglycerophosphoethanolamine, n-C18:0) (EC 3.1.1.5), encoded by ECSTEC7V_RS22625. MetaNetX MNXR80382.
- 1-Acyl-sn-glycero-3-phosphoethanolamine (n-C18:1) + H2O → sn-Glycero-3-phosphoethanolamine + H+ + octadecenoate (n-C18:1) in the cytosol. Lysophospholipase L1 (2-acylglycerophosphoethanolamine, n-C18:1) (EC 3.1.1.5), encoded by ECSTEC7V_RS22625. MetaNetX MNXR80383.
- 1-Acyl-sn-glycero-3-phosphoglycerol (n-C12:0) + H2O → laurate + Glycerophosphoglycerol + H+ in the cytosol. Lysophospholipase L1 (2-acylglycerophosphoglycerol, n-C12:0) (EC 3.1.1.5), encoded by ECSTEC7V_RS22625. MetaNetX MNXR94197.
- Glycerophosphoglycerol + H2O → Glycerol 3-phosphate + Glycerol + H+ in the cytosol. Glycerophosphodiester phosphodiesterase (Glycerophosphoglycerol) (EC 3.1.4.46), encoded by ECSTEC7V_RS20405 or ECSTEC7V_RS13500. MetaNetX MNXR69183.
- 1-Acyl-sn-glycero-3-phosphoglycerol (n-C14:0) + H2O → Glycerophosphoglycerol + H+ + tetradecanoate (n-C14:0) in the cytosol. Lysophospholipase L1 (2-acylglycerophosphoglycerol, n-C14:0) (EC 3.1.1.5), encoded by ECSTEC7V_RS22625. MetaNetX MNXR94198.
- 1-Acyl-sn-glycero-3-phosphoglycerol (n-C14:1) + H2O → Glycerophosphoglycerol + H+ + tetradecenoate (n-C14:1) in the cytosol. Lysophospholipase L1 (2-acylglycerophosphoglycerol, n-C14:1) (EC 3.1.1.5), encoded by ECSTEC7V_RS22625. MetaNetX MNXR94199.
- 1-Acyl-sn-glycero-3-phosphoglycerol (n-C16:0) + H2O → Glycerophosphoglycerol + H+ + Hexadecanoate (n-C16:0) in the cytosol. Lysophospholipase L1 (2-acylglycerophosphoglycerol, n-C16:0) (EC 3.1.1.5), encoded by ECSTEC7V_RS22625. MetaNetX MNXR94200.
- 1-Acyl-sn-glycero-3-phosphoglycerol (n-C16:1) + H2O → Glycerophosphoglycerol + H+ + Hexadecenoate (n-C16:1) in the cytosol. Lysophospholipase L1 (2-acylglycerophosphoglycerol, n-C16:1) (EC 3.1.1.5), encoded by ECSTEC7V_RS22625. MetaNetX MNXR94201.
- 1-Acyl-sn-glycero-3-phosphoglycerol (n-C18:0) + H2O → Glycerophosphoglycerol + H+ + octadecanoate (n-C18:0) in the cytosol. Lysophospholipase L1 (2-acylglycerophosphoglycerol, n-C18:0) (EC 3.1.1.5), encoded by ECSTEC7V_RS22625. MetaNetX MNXR94202.
- 1-Acyl-sn-glycero-3-phosphoglycerol (n-C18:1) + H2O → Glycerophosphoglycerol + H+ + octadecenoate (n-C18:1) in the cytosol. Lysophospholipase L1 (2-acylglycerophosphoglycerol, n-C18:1) (EC 3.1.1.5), encoded by ECSTEC7V_RS22625. MetaNetX MNXR69346.
- 2-dodecanoyl-sn-glycerol 3-phosphate + H2O → laurate + Glycerol 3-phosphate + 2 H+ in the cytosol. Lysophospholipase L2 (2-acylglycerophosphotidate, n-C12:0) (EC 3.1.1.5), encoded by ECSTEC7V_RS22625. MetaNetX MNXR69347.
- 2-tetradecanoyl-sn-glycerol 3-phosphate + H2O → Glycerol 3-phosphate + 2 H+ + tetradecanoate (n-C14:0) in the cytosol. Lysophospholipase L2 (2-acylglycerophosphotidate, n-C14:0) (EC 3.1.1.5), encoded by ECSTEC7V_RS22625. MetaNetX MNXR69348.
- 2-tetradec-7-enoyl-sn-glycerol 3-phosphate + H2O → Glycerol 3-phosphate + 2 H+ + tetradecenoate (n-C14:1) in the cytosol. Lysophospholipase L2 (2-acylglycerophosphotidate, n-C14:1) (EC 3.1.1.5), encoded by ECSTEC7V_RS22625. MetaNetX MNXR69349.
- 2-hexadecanoyl-sn-glycerol 3-phosphate + H2O → Glycerol 3-phosphate + 2 H+ + Hexadecanoate (n-C16:0) in the cytosol. Lysophospholipase L2 (2-acylglycerophosphotidate, n-C16:0) (EC 3.1.1.5), encoded by ECSTEC7V_RS22625. MetaNetX MNXR83224.
- 2-hexadec-9-enoyl-sn-glycerol 3-phosphate + H2O → Glycerol 3-phosphate + 2 H+ + Hexadecenoate (n-C16:1) in the cytosol. Lysophospholipase L2 (2-acylglycerophosphotidate, n-C16:1) (EC 3.1.1.5), encoded by ECSTEC7V_RS22625. MetaNetX MNXR80385.
- 2-octadecanoyl-sn-glycerol 3-phosphate + H2O → Glycerol 3-phosphate + 2 H+ + octadecanoate (n-C18:0) in the cytosol. Lysophospholipase L2 (2-acylglycerophosphotidate, n-C18:0) (EC 3.1.1.5), encoded by ECSTEC7V_RS22625. MetaNetX MNXR83225.
- 2-octadec-11-enoyl-sn-glycerol 3-phosphate + H2O → Glycerol 3-phosphate + 2 H+ + octadecenoate (n-C18:1) in the cytosol. Lysophospholipase L2 (2-acylglycerophosphotidate, n-C18:1) (EC 3.1.1.5), encoded by ECSTEC7V_RS22625. MetaNetX MNXR69352.
- 2-Acyl-sn-glycero-3-phosphoethanolamine (n-C12:0) + H2O → laurate + sn-Glycero-3-phosphoethanolamine + H+ in the cytosol. Lysophospholipase L2 (2-acylglycerophosphoethanolamine, n-C12:0) (EC 3.1.1.5), encoded by ECSTEC7V_RS22625. MetaNetX MNXR94217.
- 2-Acyl-sn-glycero-3-phosphoethanolamine (n-C14:0) + H2O → sn-Glycero-3-phosphoethanolamine + H+ + tetradecanoate (n-C14:0) in the cytosol. Lysophospholipase L2 (2-acylglycerophosphoethanolamine, n-C14:0) (EC 3.1.1.5), encoded by ECSTEC7V_RS22625. MetaNetX MNXR3312.
- 2-Acyl-sn-glycero-3-phosphoethanolamine (n-C14:1) + H2O → sn-Glycero-3-phosphoethanolamine + H+ + tetradecenoate (n-C14:1) in the cytosol. Lysophospholipase L2 (2-acylglycerophosphoethanolamine, n-C14:1) (EC 3.1.1.5), encoded by ECSTEC7V_RS22625. MetaNetX MNXR94218.
- 2-Acyl-sn-glycero-3-phosphoethanolamine (n-C16:0) + H2O → sn-Glycero-3-phosphoethanolamine + H+ + Hexadecanoate (n-C16:0) in the cytosol. Lysophospholipase L2 (2-acylglycerophosphoethanolamine, n-C16:0) (EC 3.1.1.5), encoded by ECSTEC7V_RS22625. MetaNetX MNXR69370.
- 2-Acyl-sn-glycero-3-phosphoethanolamine (n-C16:1) + H2O → sn-Glycero-3-phosphoethanolamine + H+ + Hexadecenoate (n-C16:1) in the cytosol. Lysophospholipase L2 (2-acylglycerophosphoethanolamine, n-C16:1) (EC 3.1.1.5), encoded by ECSTEC7V_RS22625. MetaNetX MNXR94219.
- 2-Acyl-sn-glycero-3-phosphoethanolamine (n-C18:0) + H2O → sn-Glycero-3-phosphoethanolamine + H+ + octadecanoate (n-C18:0) in the cytosol. Lysophospholipase L2 (2-acylglycerophosphoethanolamine, n-C18:0) (EC 3.1.1.5), encoded by ECSTEC7V_RS22625. MetaNetX MNXR69371.
- 2-Acyl-sn-glycero-3-phosphoethanolamine (n-C18:1) + H2O → sn-Glycero-3-phosphoethanolamine + H+ + octadecenoate (n-C18:1) in the cytosol. Lysophospholipase L2 (2-acylglycerophosphoethanolamine, n-C18:1) (EC 3.1.1.5), encoded by ECSTEC7V_RS22625. MetaNetX MNXR94220.
- 2-Acyl-sn-glycero-3-phosphoglycerol (n-C12:0) + H2O → laurate + Glycerophosphoglycerol + H+ in the cytosol. Lysophospholipase L2 (2-acylglycerophosphoglycerol, n-C12:0) (EC 3.1.1.5), encoded by ECSTEC7V_RS22625. MetaNetX MNXR94221.
- 2-Acyl-sn-glycero-3-phosphoglycerol (n-C14:0) + H2O → Glycerophosphoglycerol + H+ + tetradecanoate (n-C14:0) in the cytosol. Lysophospholipase L2 (2-acylglycerophosphoglycerol, n-C14:0) (EC 3.1.1.5), encoded by ECSTEC7V_RS22625. MetaNetX MNXR94222.
- 2-Acyl-sn-glycero-3-phosphoglycerol (n-C14:1) + H2O → Glycerophosphoglycerol + H+ + tetradecenoate (n-C14:1) in the cytosol. Lysophospholipase L2 (2-acylglycerophosphoglycerol, n-C14:1) (EC 3.1.1.5), encoded by ECSTEC7V_RS22625. MetaNetX MNXR94223.
- 2-Acyl-sn-glycero-3-phosphoglycerol (n-C16:0) + H2O → Glycerophosphoglycerol + H+ + Hexadecanoate (n-C16:0) in the cytosol. Lysophospholipase L2 (2-acylglycerophosphoglycerol, n-C16:0) (EC 3.1.1.5), encoded by ECSTEC7V_RS22625. MetaNetX MNXR94224.
- 2-Acyl-sn-glycero-3-phosphoglycerol (n-C16:1) + H2O → Glycerophosphoglycerol + H+ + Hexadecenoate (n-C16:1) in the cytosol. Lysophospholipase L2 (2-acylglycerophosphoglycerol, n-C16:1) (EC 3.1.1.5), encoded by ECSTEC7V_RS22625. MetaNetX MNXR94225.
- 2-Acyl-sn-glycero-3-phosphoglycerol (n-C18:0) + H2O → Glycerophosphoglycerol + H+ + octadecanoate (n-C18:0) in the cytosol. Lysophospholipase L2 (2-acylglycerophosphoglycerol, n-C18:0) (EC 3.1.1.5), encoded by ECSTEC7V_RS22625. MetaNetX MNXR94226.
- 2-Acyl-sn-glycero-3-phosphoglycerol (n-C18:1) + H2O → Glycerophosphoglycerol + H+ + octadecenoate (n-C18:1) in the cytosol. Lysophospholipase L2 (2-acylglycerophosphoglycerol, n-C18:1) (EC 3.1.1.5), encoded by ECSTEC7V_RS22625. MetaNetX MNXR94227.